CH13-bin.12 (IdunBurgos/Enrichment_cultures_GEM_analysis): Secondary transporters
Organism: an organism or community that the file does not name
3 reactions and 3 genes.
The model file names no subsystems; reactions are grouped by the subsystem or pathway that their identifiers have in BiGG, VMH, KEGG or MetaCyc, so a group may be only a fragment of its pathway.

reaction | equation | compartment | EC | gene rule | PMID
CAt6 | Calcium [cytosol] + Sodium [extracellular space] <=> Calcium [extracellular space] + Sodium [cytosol] | several | - | - | -
NAt6 | H+ [extracellular space] + Sodium [extracellular space] => H+ [cytosol] + Sodium [cytosol] | several | - | gene312 or gene750 | -
r2136: Major Facilitator(MFS) TCDB:2.A.1.14.6 | Sodium [extracellular space] + Phosphate [extracellular space] => Sodium [cytosol] + Phosphate [cytosol] | several | - | gene65 | -